Hyphomicrobium-nitrativorans (paromita98/RECONSTRUCTION-OF-GENOME-SCALE-METABOLIC-MODEL): hypotaurine degradation
Organism: Hyphomicrobium nitrativorans
24 reactions and 7 genes.

- H2O + NADP + 2,5-Dioxopentanoate <=> 2 H+ + 2-Oxoglutarate + NADPH in the cytosol. 2,5-dioxopentanoate:NADP+ 5-oxidoreductase (EC 1.2.1.3, 1.1.1.70), encoded by NC_022997_1_1481187_1479733 or NC_022997_1_2173854_2172439 or NC_022997_1_2432371_2430950 or NC_022997_1_2652127_2653641. KEGG R00264; MetaNetX MNXR106443.
- H2O + NAD + Acetaldehyde => 2 H+ + NADH + Acetate in the cytosol. Acetaldehyde:NAD+ oxidoreductase (EC 1.2.1.3, 1.1.1.70), encoded by NC_022997_1_1481145_1479736 or NC_022997_1_2173845_2172439 or NC_022997_1_2432371_2430950 or NC_022997_1_2652127_2653641. KEGG R00710; MetaNetX MNXR95749.
- 2 H+ + NADH + beta-Alanine <=> H2O + NAD + 3-Aminopropanal in the cytosol. 3-aminopropanal:NAD+ oxidoreductase (EC 1.2.1.3, 1.1.1.70), encoded by NC_022997_1_1481145_1479736 or NC_022997_1_2173845_2172439 or NC_022997_1_2432371_2430950 or NC_022997_1_2652127_2653641. KEGG R00904; MetaNetX MNXR95748.
- H2O + NAD + D-Glyceraldehyde => 2 H+ + NADH + Glycerate in the cytosol. D-Glyceraldehyde:NAD+ oxidoreductase (EC 1.2.1.3, 1.1.1.70), encoded by NC_022997_1_1481145_1479736 or NC_022997_1_2173845_2172439 or NC_022997_1_2432371_2430950 or NC_022997_1_2652127_2653641. KEGG R01752; MetaNetX MNXR100310.
- H2O + NADP + 4-Aminobutanal => 2 H+ + NADPH + GABA in the cytosol. 4-Aminobutyraldehyde:NAD+ oxidoreductase (EC 1.2.1.3, 1.1.1.70), encoded by NC_022997_1_1481145_1479736 or NC_022997_1_2173845_2172439 or NC_022997_1_2432371_2430950 or NC_022997_1_2652127_2653641. KEGG R01986; MetaNetX MNXR94991.
- H2O + NAD + 4-Aminobutanal => 2 H+ + NADH + GABA in the cytosol. 4-aminobutanal:NAD+ 1-oxidoreductase (EC 1.2.1.3, 1.1.1.70), encoded by NC_022997_1_1481145_1479736 or NC_022997_1_2173845_2172439 or NC_022997_1_2432371_2430950 or NC_022997_1_2652127_2653641. KEGG R02549; MetaNetX MNXR95191.
- H2O + NAD + Indoleacetaldehyde <=> 2 H+ + NADH + Indoleacetate in the cytosol. Indole-3-acetaldehyde:NAD+ oxidoreductase (EC 1.2.1.3, 1.1.1.70), encoded by NC_022997_1_1481145_1479736 or NC_022997_1_2173845_2172439 or NC_022997_1_2432371_2430950 or NC_022997_1_2652127_2653641. KEGG R02678; MetaNetX MNXR95744.
- H2O + NAD + 2-Propyn-1-al <=> 2 H+ + NADH + Propynoate in the cytosol. 2-Propyn-1-al:NAD+ oxidoreductase (EC 1.2.1.3, 1.1.1.70), encoded by NC_022997_1_1481145_1479736 or NC_022997_1_2173845_2172439 or NC_022997_1_2432371_2430950 or NC_022997_1_2652127_2653641. KEGG R02940; MetaNetX MNXR107839.
- 2 H2O + NAD + Glucurone => 3 H+ + NADH + D-Glucarate in the cytosol. D-Glucuronolactone:NAD+ oxidoreductase (EC 1.2.1.3, 1.1.1.70), encoded by NC_022997_1_1481145_1479736 or NC_022997_1_2173845_2172439 or NC_022997_1_2432371_2430950 or NC_022997_1_2652127_2653641. KEGG R02957; MetaNetX MNXR95753.
- H2O + NAD + 4-Trimethylammoniobutanal <=> 2 H+ + NADH + gamma-butyrobetaine in the cytosol. 4-Trimethylammoniobutanal:NAD+ 1-oxidoreductase (EC 1.2.1.3, 1.1.1.70), encoded by NC_022997_1_1481139_1479727 or NC_022997_1_2173845_2172439 or NC_022997_1_2432371_2430950 or NC_022997_1_2652127_2653641. KEGG R03283; MetaNetX MNXR108074.
- H2O + NAD + Protocatechuatealdehyde <=> 2 H+ + NADH + Homoprotocatechuate in the cytosol. 3,4-Dihydroxyphenylacetaldehyde:NAD+ oxidoreductase (EC 1.2.1.3, 1.1.1.70), encoded by NC_022997_1_1481139_1479727 or NC_022997_1_2173845_2172439 or NC_022997_1_2432371_2430950 or NC_022997_1_2652127_2653641. KEGG R03300; MetaNetX MNXR94831.
- H2O + NAD + 3-Oxo-2-methylpropanoate <=> 2 H+ + NADH + Methylmalonate in the cytosol. (S)-Methylmalonate semialdehyde:NAD+ oxidoreductase (EC 1.2.1.3, 1.1.1.70), encoded by NC_022997_1_1481145_1479736 or NC_022997_1_2173845_2172439 or NC_022997_1_2432371_2430950 or NC_022997_1_2652127_2653641.
- H2O + NAD + Imidazole acetaldehyde <=> 2 H+ + NADH + 4-Imidazoleacetate in the cytosol. Imidazole acetaldehyde:NAD+ oxidoreductase (EC 1.2.1.3, 1.1.1.70), encoded by NC_022997_1_1481145_1479736 or NC_022997_1_2173845_2172439 or NC_022997_1_2432371_2430950 or NC_022997_1_2652127_2653641. KEGG R04065; MetaNetX MNXR95745.
- H2O + NAD + 3alpha,7alpha-Dihydroxy-5beta-cholestan-26-al <=> 2 H+ + NADH + 3alpha,7alpha-Dihydroxy-5beta-cholestanate in the cytosol. 3alpha,7alpha-Dihydroxy-5beta-cholestan-26-al:NAD+ oxidoreductase (EC 1.2.1.3, 1.1.1.70), encoded by NC_022997_1_1481145_1479736 or NC_022997_1_2173845_2172439 or NC_022997_1_2432371_2430950 or NC_022997_1_2652127_2653641. KEGG R04506; MetaNetX MNXR108934.
- H2O + NAD + 3,4-Dihydroxymandelaldehyde <=> 2 H+ + NADH + Dihydroxymandelic acid in the cytosol. 3,4-Dihydroxymandelaldehyde:NAD+ oxidoreductase (EC 1.2.1.3, 1.1.1.70), encoded by NC_022997_1_1481145_1479736 or NC_022997_1_2173845_2172439 or NC_022997_1_2432371_2430950 or NC_022997_1_2652127_2653641. KEGG R04882; MetaNetX MNXR109188.
- H2O + NAD + 3-Methoxy-4-hydroxyphenylglycolaldehyde <=> 2 H+ + NADH + Vanillylmandelic acid in the cytosol. 3-Methoxy-4-hydroxyphenylglycolaldehyde:NAD+ oxidoreductase (EC 1.2.1.3, 1.1.1.70), encoded by NC_022997_1_1481145_1479736 or NC_022997_1_2173845_2172439 or NC_022997_1_2432371_2430950 or NC_022997_1_2652127_2653641. KEGG R04891; MetaNetX MNXR109196.
- H2O + NAD + 5-Hydroxyindoleacetaldehyde <=> 2 H+ + NADH + 5-Hydroxyindoleacetate in the cytosol. 5-Hydroxyindoleacetaldehyde:NAD+ oxidoreductase (EC 1.2.1.3, 1.1.1.70), encoded by NC_022997_1_1481145_1479736 or NC_022997_1_2173845_2172439 or NC_022997_1_2432371_2430950 or NC_022997_1_2652127_2653641. KEGG R04903; MetaNetX MNXR109205.
- H2O + NAD + N4-Acetylaminobutanal <=> 2 H+ + NADH + 4-Acetamidobutanoate in the cytosol. N4-Acetylaminobutanal:NAD+ oxidoreductase (EC 1.2.1.3, 1.1.1.70), encoded by NC_022997_1_1481145_1479736 or NC_022997_1_2173845_2172439 or NC_022997_1_2432371_2430950 or NC_022997_1_2652127_2653641. KEGG R05050; MetaNetX MNXR101805.
- H2O + NAD + 2-Chloroethanal <=> 2 H+ + NADH + Chloroacetic acid in the cytosol. Chloroacetaldehyde:NAD+ oxidoreductase (EC 1.2.1.3, 1.1.1.70), encoded by NC_022997_1_1481145_1479736 or NC_022997_1_2173845_2172439 or NC_022997_1_2432371_2430950 or NC_022997_1_2652127_2653641. KEGG R05286; MetaNetX MNXR109457.
- Pyruvate + Taurine <=> L-Alanine + Sulfoacetaldehyde in the cytosol. taurine:pyruvate aminotransferase (EC 2.6.1.77), no gene assigned. KEGG R05652; MetaNetX MNXR109738.
- H2O + NAD + Perillaldehyde <=> 2 H+ + NADH + Perillic acid in the cytosol. Aldehyde:NAD+ oxidoreductase (EC 1.2.1.3, 1.1.1.70), encoded by NC_022997_1_1481145_1479736 or NC_022997_1_2173845_2172439 or NC_022997_1_2432371_2430950 or NC_022997_1_2652127_2653641. KEGG R06366; MetaNetX MNXR110183.
- H2O + NAD + octanal <=> 2 H+ + NADH + octanoate in the cytosol. 1-octanal dehydrogenase (NAD+) (EC 1.2.1.3, 1.1.1.70), encoded by NC_022997_1_1481145_1479736 or NC_022997_1_2173845_2172439 or NC_022997_1_2432371_2430950 or NC_022997_1_2652127_2653641. MetaNetX MNXR95760.
- H2O + NAD + 1-Octanal <=> 2 H+ + NADH + octanoate in the cytosol. fatty aldehyde dehydrogenase (EC 1.2.1.3, 1.1.1.70), encoded by NC_022997_1_1481145_1479736 or NC_022997_1_2173845_2172439 or NC_022997_1_2432371_2430950 or NC_022997_1_2652127_2653641.
- H2O + NAD + 3-Butyn-1-al <=> 2 H+ + NADH + 3-Butynoate in the cytosol. 3-Butyn-1-al:NAD+ oxidoreductase (EC 1.2.1.3, 1.1.1.70), encoded by NC_022997_1_1481145_1479736 or NC_022997_1_2173845_2172439 or NC_022997_1_2432371_2430950 or NC_022997_1_2652127_2653641.